genome-scale metabolic model for Pseudomonas aeruginosa PAO1 (medeirosfilho1/Integration-paeruginosa): Glycerol metabolism
Organism: Pseudomonas aeruginosa PAO1
7 reactions and 19 genes.

1. ATP:glycerol 3-phosphotransferase, EC 2.7.1.30
   ATP + Glycerol → ADP + Glycerol-3-phosphate  (cytosol)
   Genes: (PA1487) or (PA3579) or (glpK [PA3582])
   Note: PROTEIN_ASSOCIATION: PA1487 or PA3579 or GlpK
PROTEIN_CLASS: 2.7.1.30
SOURCE: iMO1056|Opt208964
DGR: -14.03
DGR_ERROR: 0.24
KEGG: R00847
METACYC: GLYCEROL-KIN-RXN.c
BIGG: GLYK|GLYKr|GUT1
IMO1056: GLYK
KEGG_PATHWAY: Glycerolipid metabolism
METACYC_PATHWAY: Alcohol-Degradation|Degradation|Fatty-Acid-and-Lipid-Degradation|GLYCEROL-DEG|PWY-4261|PWY0-381
MODELSEED_PATHWAY: Scenario:Glycerolipid and Glycerophospholipid Metabolism in Bacteria/GlyceroneP to Diacylglycerol3P;Scenario:Glycerol and Glycerol-3-phosphate Uptake and Utilization/Glycerophosphoethanolamine to GlyceroneP and Ethanolamine;Scena

2. glycerol-3-phosphate dehydrogenase (ubiquinone-8), EC 1.1.5.3, 1.1.99.5
   Glycerol-3-phosphate + Ubiquinone-8 → Glycerone-phosphate + Ubiquinol-8  (cytosol)
   Genes: (PA3025) or (glpD [PA3584])
   Note: PROTEIN_ASSOCIATION: PA3025 or GlpD
PROTEIN_CLASS: 1.1.5.3
SOURCE: Opt208964
DGR: -13.68
DGR_ERROR: 2.64
KEGG: null
METACYC: GLYC3PDEHYDROG-RXN.c|RXN0-5258.c.metaexp.CPD-9956_UBIQUINONE-8|RXN0-5260.c.metaexp.CPD-9956_UBIQUINONE-8
BIGG: G3PD5
IMO1056: G3PD5
KEGG_PATHWAY: null
METACYC_PATHWAY: Alcohol-Degradation|Degradation|Energy-Metabolism|Fatty-Acid-and-Lipid-Degradation|GLYCEROL-DEG|OTHER-ENERGY|PWY-4261|PWY-6118|PWY-6952|PWY0-381
MODELSEED_PATHWAY: null
REFERENCES: null

3. glycerol-3-phosphate dehydrogenase (menaquinone-8), EC 1.1.99.5
   Glycerol-3-phosphate + Menaquinone 8 → Glycerone-phosphate + Menaquinol 8  (cytosol)
   Genes: (PA3025) or (glpD [PA3584])
   Note: PROTEIN_ASSOCIATION: PA3025 or GlpD
PROTEIN_CLASS: 1.1.5.3
SOURCE: Opt208964
DGR: 150.77
DGR_ERROR: 4.19
KEGG: null
METACYC: null
BIGG: G3PD6
IMO1056: null
KEGG_PATHWAY: null
METACYC_PATHWAY: null
MODELSEED_PATHWAY: null
REFERENCES: null

4. glycerol-3-phosphate dehydrogenase (demethylmenaquinone-8), EC 1.1.5.3, 1.1.99.5
   Glycerol-3-phosphate + 2-Demethylmenaquinone 8 → Glycerone-phosphate + 2-Demethylmenaquinol 8  (cytosol)
   Genes: (PA3025) or (glpD [PA3584])
   Note: PROTEIN_ASSOCIATION: PA3025 or GlpD
PROTEIN_CLASS: 1.1.5.3
SOURCE: Opt208964
DGR: -16.55
DGR_ERROR: 2.71
KEGG: null
METACYC: RXN0-5260.c.metaexp.CPD-12115_DEMETHYLMENAQUINONE
BIGG: G3PD7
IMO1056: null
KEGG_PATHWAY: null
METACYC_PATHWAY: Energy-Metabolism|OTHER-ENERGY|PWY-6118
MODELSEED_PATHWAY: null
REFERENCES: null

5. Glycerol:NAD+ oxidoreductase, EC 1.1.1.-, 1.1.1.1, 1.1.1.21
   NAD + Glycerol ⇌ NADH + H+ + D-Glyceraldehyde  (cytosol)
   Genes: PA1991
   Note: PROTEIN_ASSOCIATION: PA1991
PROTEIN_CLASS: 1.1.1.21
SOURCE: iMO1056|Opt208964
DGR: 5.22
DGR_ERROR: 1.07
KEGG: R01036
METACYC: ALDEHYDE-REDUCTASE-RXN.c.cornexp.GLYCERALD_GLYCEROL_NAD_NADH
BIGG: ALCD19
IMO1056: ALCD19
KEGG_PATHWAY: Glycerolipid metabolism
METACYC_PATHWAY: Biosynthesis|Cell-Structure-Biosynthesis|PWY-6626
MODELSEED_PATHWAY: Scenario:Glycerolipid and Glycerophospholipid Metabolism in Bacteria/GlyceroneP to Diacylglycerol3P;Scenario:Glycerolipid and Glycerophospholipid Metabolism in Bacteria/Diacylglycerol3P to Phosphatidylethanolamine;Scenario:Glycerolipid and Glycerophospholipid 

6. D-Glyceraldehyde:NAD+ oxidoreductase (cytoplasm), EC 1.2.1.3
   H2O + NAD + D-Glyceraldehyde → NADH + 2 H+ + Glycerate  (cytosol)
   Genes: (PA0219) or (PA0366) or (PA0747) or (PA1027) or (PA1601) or (PA2125) or (PA2217) or (PA2378) or (PA3504) or (PA4073) or (PA4189) or (PA4899) or (PA5312)
   Note: PROTEIN_ASSOCIATION: PA0219 or PA0366 or PA0747 or PA1027 or PA1601 or PA2125 or PA2217 or PA2378 or PA3504 or PA4073 or PA4189 or PA4899 or PA5312
PROTEIN_CLASS: 1.2.1.3
SOURCE: Opt208964
DGR: -9.8
DGR_ERROR: 1.18
KEGG: R01752
METACYC: GLYCERALDEHYDE-DEHYDRO-RXN.c
BIGG: ALDD8x|GLYALDDr
IMO1056: null
KEGG_PATHWAY: Glycerolipid metabolism
METACYC_PATHWAY: Carbohydrates-Degradation|Degradation|NPGLUCAT-PWY|Sugars-And-Polysaccharides
MODELSEED_PATHWAY: Scenario:Glycerolipid and Glycerophospholipid Metabolism in Bacteria/GlyceroneP to Diacylglycerol3P;Scenario:Glycerolipid and Glycerophospholipid 

7. Propane-1,2-diol:NAD+ oxidoreductase, EC 1.1.1.77
   NAD + 1,2-Propanediol ⇌ NADH + H+ + L-Lactaldehyde  (cytosol)
   Genes: PA1991
   Note: PROTEIN_ASSOCIATION: PA1991
PROTEIN_CLASS: 1.1.1.77
SOURCE: Curation
DGR: 5.22
DGR_ERROR: 1.07
KEGG: R02258
METACYC: null
BIGG: null
IMO1056: null
KEGG_PATHWAY: L-fucose utilization|L-rhamnose utilization
METACYC_PATHWAY: null
MODELSEED_PATHWAY: Scenario:L-fucose utilization/Fucose to Lactate and GlyceroneP;Scenario:L-rhamnose utilization/Rhamnose to Lactate and GlyceroneP
REFERENCES: null